rk_A_aegypti (natJimenez/eukaryo_methods): Fatty acid biosynthesis
Organism: an organism or community that the file does not name
36 reactions and 51 genes.
The model file names no subsystems; reactions are grouped by the subsystem or pathway that their identifiers have in BiGG, VMH, KEGG or MetaCyc, so a group may be only a fragment of its pathway.

1. acetyl-CoA:carbon-dioxide ligase (ADP-forming) (MNXR95220), EC 6.4.1.2
   ATP + Acetyl-CoA + HCO3- <-> ADP + Orthophosphate + Malonyl-CoA  (system)
   Genes: XP_021698264.1 or XP_021698260.1 or XP_021698262.1 or XP_021698263.1 or XP_021698259.1 or XP_021698257.1 or XP_021698258.1
   Note: Included by getKEGGModelForOrganism (using HMMs)

2. Malonyl-CoA:[acyl-carrier-protein] S-malonyltransferase (MNXR145555), EC 2.3.1.39, 2.3.1.85, 2.3.1.86, 2.3.1.-
   Malonyl-CoA + Acyl-carrier protein <-> CoA + Malonyl-[acyl-carrier protein]  (system)
   Genes: XP_001654591.1 or XP_001658180.2 or XP_001659008.2 or XP_021703368.1 or XP_001654967.2 or XP_001654963.2 or XP_021703369.1 or XP_021712577.1 or XP_021695377.1
   Note: Included by getKEGGModelForOrganism (using HMMs)

3. Acyl-[acyl-carrier-protein]:malonyl-[acyl-carrier-protein] C-acyltransferase (decarboxylating) (MNXR145325), EC 2.3.1.41, 2.3.1.85, 2.3.1.86, 2.3.1.179
   Malonyl-[acyl-carrier protein] + Acetyl-[acyl-carrier protein] <-> CO2 + Acyl-carrier protein + Acetoacetyl-[acp]  (system)
   Genes: XP_001658180.2 or XP_001659008.2 or XP_021703368.1 or XP_001654967.2 or XP_001654963.2 or XP_021703369.1 or XP_021712577.1 or XP_021695377.1 or XP_001654737.1
   Note: Included by getKEGGModelForOrganism (using HMMs)

4. (3R)-3-hydroxybutanoyl-[acyl-carrier protein]:NADP+ oxidoreductase (MNXR152672), EC 1.1.1.100, 1.1.1.-, 2.3.1.85, 2.3.1.86
   NADP+ + (3R)-3-Hydroxybutanoyl-[acyl-carrier protein] <-> NADPH + H+ + Acetoacetyl-[acp]  (system)
   Genes: XP_001652982.2 or XP_011493157.1 or XP_001659009.1 or XP_021711304.1 or XP_001659011.2 or XP_001654269.2 or XP_021712798.1 or XP_001658180.2 or XP_001659008.2 or XP_021703368.1 or XP_001654967.2 or XP_001654963.2 or XP_021703369.1 or XP_021712577.1 or XP_021695377.1
   Note: Included by getKEGGModelForOrganism (using HMMs)

5. acetyl-CoA:[acyl-carrier-protein] S-acetyltransferase (MNXR152847), EC 2.3.1.38, 2.3.1.85, 2.3.1.86, 2.3.1.-
   Acetyl-CoA + Acyl-carrier protein <-> CoA + Acetyl-[acyl-carrier protein]  (system)
   Genes: XP_001658180.2 or XP_001659008.2 or XP_021703368.1 or XP_001654967.2 or XP_001654963.2 or XP_021703369.1 or XP_021712577.1 or XP_021695377.1
   Note: Included by getKEGGModelForOrganism (using HMMs)

6. hexadecanoyl-[acyl-carrier protein] hydrolase (MNXR147397), EC 2.3.1.85, 3.1.2.14
   H2O + Hexadecanoyl-[acp] <-> Acyl-carrier protein + Hexadecanoic acid  (system)
   Genes: XP_001658180.2 or XP_001659008.2 or XP_021703368.1 or XP_001654967.2 or XP_001654963.2 or XP_021703369.1 or XP_021712577.1 or XP_021695377.1
   Note: Included by getKEGGModelForOrganism (using HMMs)

7. Palmitate:CoA ligase (AMP-forming) (MNXR191008), EC 6.2.1.3
   ATP + CoA + Hexadecanoic acid <-> Diphosphate + AMP + Palmitoyl-CoA  (system)
   Genes: XP_021709357.1 or XP_021709358.1 or XP_021709359.1 or XP_021709360.1 or XP_021709362.1 or XP_021709363.1 or XP_021709364.1 or XP_021709365.1 or XP_021709366.1 or XP_021709367.1 or XP_021705038.1 or XP_021705039.1 or XP_001661275.2 or XP_021705040.1 or XP_021703518.1 or XP_021703519.1
   Note: Included by getKEGGModelForOrganism (using HMMs)

8. dodecanoyl-[acyl-carrier-protein]:malonyl-[acyl-carrier-protein] C-acyltransferase (decarboxylating) (MNXR148950), EC 2.3.1.41, 2.3.1.85, 2.3.1.86, 2.3.1.179
   Malonyl-[acyl-carrier protein] + Dodecanoyl-[acyl-carrier protein] <-> CO2 + Acyl-carrier protein + 3-Oxotetradecanoyl-[acp]  (system)
   Genes: XP_001658180.2 or XP_001659008.2 or XP_021703368.1 or XP_001654967.2 or XP_001654963.2 or XP_021703369.1 or XP_021712577.1 or XP_021695377.1 or XP_001654737.1
   Note: Included by getKEGGModelForOrganism (using HMMs)

9. butyryl-[acyl-carrier protein]:malonyl-[acyl-carrier-protein] C-acyltransferase (decarboxylating) (MNXR149050), EC 2.3.1.41, 2.3.1.85, 2.3.1.86, 2.3.1.179
   Malonyl-[acyl-carrier protein] + Butyryl-[acp] <-> CO2 + Acyl-carrier protein + 3-Oxohexanoyl-[acp]  (system)
   Genes: XP_001658180.2 or XP_001659008.2 or XP_021703368.1 or XP_001654967.2 or XP_001654963.2 or XP_021703369.1 or XP_021712577.1 or XP_021695377.1 or XP_001654737.1
   Note: Included by getKEGGModelForOrganism (using HMMs)

10. hexanoyl-[acyl-carrier protein]:malonyl-[acyl-carrier-protein] C-acyltransferase (decarboxylating) (MNXR149060), EC 2.3.1.41, 2.3.1.85, 2.3.1.86, 2.3.1.179
   Malonyl-[acyl-carrier protein] + Hexanoyl-[acp] <-> CO2 + Acyl-carrier protein + 3-Oxooctanoyl-[acp]  (system)
   Genes: XP_001658180.2 or XP_001659008.2 or XP_021703368.1 or XP_001654967.2 or XP_001654963.2 or XP_021703369.1 or XP_021712577.1 or XP_021695377.1 or XP_001654737.1
   Note: Included by getKEGGModelForOrganism (using HMMs)

11. Octanoyl-[acyl-carrier protein]:malonyl-[acyl-carrier-protein] C-acyltransferase (decarboxylating) (MNXR149070), EC 2.3.1.41, 2.3.1.85, 2.3.1.86, 2.3.1.179
   Malonyl-[acyl-carrier protein] + Octanoyl-[acp] <-> CO2 + Acyl-carrier protein + 3-Oxodecanoyl-[acp]  (system)
   Genes: XP_001658180.2 or XP_001659008.2 or XP_021703368.1 or XP_001654967.2 or XP_001654963.2 or XP_021703369.1 or XP_021712577.1 or XP_021695377.1 or XP_001654737.1
   Note: Included by getKEGGModelForOrganism (using HMMs)

12. Decanoyl-[acyl-carrier protein]:malonyl-[acyl-carrier-protein] C-acyltransferase (decarboxylating) (MNXR149078), EC 2.3.1.41, 2.3.1.85, 2.3.1.86, 2.3.1.179
   Malonyl-[acyl-carrier protein] + Decanoyl-[acp] <-> CO2 + Acyl-carrier protein + 3-Oxododecanoyl-[acp]  (system)
   Genes: XP_001658180.2 or XP_001659008.2 or XP_021703368.1 or XP_001654967.2 or XP_001654963.2 or XP_021703369.1 or XP_021712577.1 or XP_021695377.1 or XP_001654737.1
   Note: Included by getKEGGModelForOrganism (using HMMs)

13. Tetradecanoyl-[acyl-carrier protein]:malonyl-[acyl-carrier-protein] C-acyltransferase (decarboxylating) (MNXR149088), EC 2.3.1.41, 2.3.1.85, 2.3.1.86, 2.3.1.179
   Malonyl-[acyl-carrier protein] + Tetradecanoyl-[acp] <-> CO2 + Acyl-carrier protein + 3-Oxohexadecanoyl-[acp]  (system)
   Genes: XP_001658180.2 or XP_001659008.2 or XP_021703368.1 or XP_001654967.2 or XP_001654963.2 or XP_021703369.1 or XP_021712577.1 or XP_021695377.1 or XP_001654737.1
   Note: Included by getKEGGModelForOrganism (using HMMs)

14. MNXR150058, EC 2.3.1.41, 2.3.1.179, 2.3.1.199, 2.3.1.-
   Malonyl-[acyl-carrier protein] + Hexadecanoyl-[acp] <-> CO2 + Acyl-carrier protein + 3-Oxostearoyl-[acp]  (system)
   Genes: XP_001654737.1 or XP_021698977.1 or XP_021698978.1 or XP_021698979.1 or XP_021698980.1 or XP_021698981.1 or XP_021698982.1 or XP_021698983.1 or XP_021698984.1 or XP_021698985.1 or XP_021698986.1
   Note: Included by getKEGGModelForOrganism (using HMMs)

15. MNXR111352, EC 1.1.1.100, 2.3.1.-
   NADPH + H+ + 3-Oxostearoyl-[acp] <-> NADP+ + (3R)-3-Hydroxyoctadecanoyl-[acyl-carrier protein]  (system)
   Genes: XP_001652982.2 or XP_011493157.1 or XP_001659009.1 or XP_021711304.1 or XP_001659011.2 or XP_001654269.2 or XP_021712798.1
   Note: Included by getKEGGModelForOrganism (using HMMs)

16. tetradecanoyl-[acyl-carrier protein] hydrolase (MNXR150156), EC 3.1.2.14
   H2O + Tetradecanoyl-[acp] <-> Acyl-carrier protein + Tetradecanoic acid  (system)
   Genes: XP_001658180.2 or XP_001659008.2 or XP_021703368.1 or XP_001654967.2 or XP_001654963.2 or XP_021703369.1 or XP_021712577.1 or XP_021695377.1
   Note: Included by getKEGGModelForOrganism (using HMMs)

17. (3R)-3-hydroxypalmitoyl-[acyl-carrier-protein]:NADP+ oxidoreductase (MNXR152665), EC 1.1.1.100, 1.1.1.-, 2.3.1.85, 2.3.1.86
   NADP+ + (3R)-3-Hydroxypalmitoyl-[acyl-carrier protein] <-> NADPH + H+ + 3-Oxohexadecanoyl-[acp]  (system)
   Genes: XP_001652982.2 or XP_011493157.1 or XP_001659009.1 or XP_021711304.1 or XP_001659011.2 or XP_001654269.2 or XP_021712798.1 or XP_001658180.2 or XP_001659008.2 or XP_021703368.1 or XP_001654967.2 or XP_001654963.2 or XP_021703369.1 or XP_021712577.1 or XP_021695377.1
   Note: Included by getKEGGModelForOrganism (using HMMs)

18. (3R)-3-hydroxydodecanoyl-[acyl-carrier-protein]:NADP+ oxidoreductase (MNXR152658), EC 1.1.1.100, 1.1.1.-, 2.3.1.85, 2.3.1.86
   NADP+ + (3R)-3-Hydroxydodecanoyl-[acyl-carrier protein] <-> NADPH + H+ + 3-Oxododecanoyl-[acp]  (system)
   Genes: XP_001652982.2 or XP_011493157.1 or XP_001659009.1 or XP_021711304.1 or XP_001659011.2 or XP_001654269.2 or XP_021712798.1 or XP_001658180.2 or XP_001659008.2 or XP_021703368.1 or XP_001654967.2 or XP_001654963.2 or XP_021703369.1 or XP_021712577.1 or XP_021695377.1
   Note: Included by getKEGGModelForOrganism (using HMMs)

19. (3R)-3-hydroxydecanoyl-[acyl-carrier-protein]:NADP+ oxidoreductase (MNXR152654), EC 1.1.1.100, 1.1.1.-, 2.3.1.85, 2.3.1.86
   NADP+ + (3R)-3-Hydroxydecanoyl-[acyl-carrier protein] <-> NADPH + 3-Oxodecanoyl-[acp]  (system)
   Genes: XP_001652982.2 or XP_011493157.1 or XP_001659009.1 or XP_021711304.1 or XP_001659011.2 or XP_001654269.2 or XP_021712798.1 or XP_001658180.2 or XP_001659008.2 or XP_021703368.1 or XP_001654967.2 or XP_001654963.2 or XP_021703369.1 or XP_021712577.1 or XP_021695377.1
   Note: Included by getKEGGModelForOrganism (using HMMs)

20. (3R)-3-hydroxyoctanoyl-[acyl-carrier-protein]:NADP+ oxidoreductase (MNXR152678), EC 1.1.1.100, 1.1.1.-, 2.3.1.85, 2.3.1.86
   NADP+ + (3R)-3-Hydroxyoctanoyl-[acyl-carrier protein] <-> NADPH + H+ + 3-Oxooctanoyl-[acp]  (system)
   Genes: XP_001652982.2 or XP_011493157.1 or XP_001659009.1 or XP_021711304.1 or XP_001659011.2 or XP_001654269.2 or XP_021712798.1 or XP_001658180.2 or XP_001659008.2 or XP_021703368.1 or XP_001654967.2 or XP_001654963.2 or XP_021703369.1 or XP_021712577.1 or XP_021695377.1
   Note: Included by getKEGGModelForOrganism (using HMMs)

21. (3R)-3-hydroxyhexanoyl-[acyl-carrier-protein]:NADP+ oxidoreductase (MNXR152675), EC 1.1.1.100, 1.1.1.-, 2.3.1.85, 2.3.1.86
   NADP+ + (3R)-3-Hydroxyhexanoyl-[acyl-carrier protein] <-> NADPH + H+ + 3-Oxohexanoyl-[acp]  (system)
   Genes: XP_001652982.2 or XP_011493157.1 or XP_001659009.1 or XP_021711304.1 or XP_001659011.2 or XP_001654269.2 or XP_021712798.1 or XP_001658180.2 or XP_001659008.2 or XP_021703368.1 or XP_001654967.2 or XP_001654963.2 or XP_021703369.1 or XP_021712577.1 or XP_021695377.1
   Note: Included by getKEGGModelForOrganism (using HMMs)

22. (3R)-3-hydroxytetradecanoyl-[acyl-carrier-protein]:NADP+ oxidoreductase (MNXR152661), EC 1.1.1.100, 1.1.1.-, 2.3.1.85, 2.3.1.86
   NADP+ + (3R)-3-Hydroxytetradecanoyl-[acyl-carrier protein] <-> NADPH + H+ + 3-Oxotetradecanoyl-[acp]  (system)
   Genes: XP_001652982.2 or XP_011493157.1 or XP_001659009.1 or XP_021711304.1 or XP_001659011.2 or XP_001654269.2 or XP_021712798.1 or XP_001658180.2 or XP_001659008.2 or XP_021703368.1 or XP_001654967.2 or XP_001654963.2 or XP_021703369.1 or XP_021712577.1 or XP_021695377.1
   Note: Included by getKEGGModelForOrganism (using HMMs)

23. (3R)-3-hydroxybutanoyl-[acyl-carrier-protein] hydro-lyase (MNXR152633), EC 2.3.1.85, 2.3.1.86, 2.3.1.-, 4.2.1.59
   (3R)-3-Hydroxybutanoyl-[acyl-carrier protein] <-> H2O + But-2-enoyl-[acyl-carrier protein]  (system)
   Genes: XP_001658180.2 or XP_001659008.2 or XP_021703368.1 or XP_001654967.2 or XP_001654963.2 or XP_021703369.1 or XP_021712577.1 or XP_021695377.1
   Note: Included by getKEGGModelForOrganism (using HMMs)

24. butyryl-[acp]:NADP+ trans-2-oxidoreductase (MNXR148727), EC 1.3.1.10, 1.3.1.39, 1.3.1.104, 1.3.1.-
   NADP+ + Butyryl-[acp] <-> NADPH + H+ + But-2-enoyl-[acyl-carrier protein]  (system)
   Genes: XP_001658180.2 or XP_001659008.2 or XP_021703368.1 or XP_001654967.2 or XP_001654963.2 or XP_021703369.1 or XP_021712577.1 or XP_021695377.1 or XP_001648220.1
   Note: Included by getKEGGModelForOrganism (using HMMs)

25. (3R)-3-hydroxydecanoyl-[acyl-carrier-protein] hydro-lyase (MNXR152618), EC 2.3.1.85, 2.3.1.86, 2.3.1.-, 4.2.1.59
   (3R)-3-Hydroxydecanoyl-[acyl-carrier protein] <-> H2O + trans-Dec-2-enoyl-[acp]  (system)
   Genes: XP_001658180.2 or XP_001659008.2 or XP_021703368.1 or XP_001654967.2 or XP_001654963.2 or XP_021703369.1 or XP_021712577.1 or XP_021695377.1
   Note: Included by getKEGGModelForOrganism (using HMMs)

26. decanoyl-[acp]:NADP+ trans-2-oxidoreductase (MNXR149076), EC 1.3.1.10, 1.3.1.39, 1.3.1.104, 1.3.1.-
   NADP+ + Decanoyl-[acp] <-> NADPH + H+ + trans-Dec-2-enoyl-[acp]  (system)
   Genes: XP_001658180.2 or XP_001659008.2 or XP_021703368.1 or XP_001654967.2 or XP_001654963.2 or XP_021703369.1 or XP_021712577.1 or XP_021695377.1 or XP_001648220.1
   Note: Included by getKEGGModelForOrganism (using HMMs)

27. (3R)-3-hydroxyoctanoyl-[acyl-carrier-protein] hydro-lyase (MNXR152640), EC 2.3.1.85, 2.3.1.86, 2.3.1.-, 4.2.1.59
   (3R)-3-Hydroxyoctanoyl-[acyl-carrier protein] <-> H2O + trans-Oct-2-enoyl-[acp]  (system)
   Genes: XP_001658180.2 or XP_001659008.2 or XP_021703368.1 or XP_001654967.2 or XP_001654963.2 or XP_021703369.1 or XP_021712577.1 or XP_021695377.1
   Note: Included by getKEGGModelForOrganism (using HMMs)

28. octanoyl-[acp]:NADP+ trans-2-oxidoreductase (MNXR149067), EC 1.3.1.10, 1.3.1.39, 1.3.1.104, 1.3.1.-
   NADP+ + Octanoyl-[acp] <-> NADPH + H+ + trans-Oct-2-enoyl-[acp]  (system)
   Genes: XP_001658180.2 or XP_001659008.2 or XP_021703368.1 or XP_001654967.2 or XP_001654963.2 or XP_021703369.1 or XP_021712577.1 or XP_021695377.1 or XP_001648220.1
   Note: Included by getKEGGModelForOrganism (using HMMs)

29. (3R)-3-hydroxypalmitoyl-[acyl-carrier-protein] hydro-lyase (MNXR152627), EC 2.3.1.85, 2.3.1.86, 2.3.1.-, 4.2.1.59
   (3R)-3-Hydroxypalmitoyl-[acyl-carrier protein] <-> H2O + trans-Hexadec-2-enoyl-[acp]  (system)
   Genes: XP_001658180.2 or XP_001659008.2 or XP_021703368.1 or XP_001654967.2 or XP_001654963.2 or XP_021703369.1 or XP_021712577.1 or XP_021695377.1
   Note: Included by getKEGGModelForOrganism (using HMMs)

30. hexadecanoyl-[acp]:NADP+ trans-2-oxidoreductase (MNXR97856), EC 1.3.1.10, 1.3.1.39, 1.3.1.104, 1.3.1.-
   NADP+ + Hexadecanoyl-[acp] <-> NADPH + H+ + trans-Hexadec-2-enoyl-[acp]  (system)
   Genes: XP_001658180.2 or XP_001659008.2 or XP_021703368.1 or XP_001654967.2 or XP_001654963.2 or XP_021703369.1 or XP_021712577.1 or XP_021695377.1 or XP_001648220.1
   Note: Included by getKEGGModelForOrganism (using HMMs)

31. (3R)-3-hydroxytetradecanoyl-[acyl-carrier-protein] hydro-lyase (MNXR152624), EC 2.3.1.85, 2.3.1.86, 2.3.1.-, 4.2.1.59
   (3R)-3-Hydroxytetradecanoyl-[acyl-carrier protein] <-> H2O + trans-Tetradec-2-enoyl-[acp]  (system)
   Genes: XP_001658180.2 or XP_001659008.2 or XP_021703368.1 or XP_001654967.2 or XP_001654963.2 or XP_021703369.1 or XP_021712577.1 or XP_021695377.1
   Note: Included by getKEGGModelForOrganism (using HMMs)

32. tetradecanoyl-[acp]:NADP+ trans-2-oxidoreductase (MNXR149085), EC 1.3.1.10, 1.3.1.39, 1.3.1.104, 1.3.1.-
   NADP+ + Tetradecanoyl-[acp] <-> NADPH + H+ + trans-Tetradec-2-enoyl-[acp]  (system)
   Genes: XP_001658180.2 or XP_001659008.2 or XP_021703368.1 or XP_001654967.2 or XP_001654963.2 or XP_021703369.1 or XP_021712577.1 or XP_021695377.1 or XP_001648220.1
   Note: Included by getKEGGModelForOrganism (using HMMs)

33. dodecanoyl-[acp]:NADP+ trans-2-oxidoreductase (MNXR97847), EC 1.3.1.10, 1.3.1.39, 1.3.1.104, 1.3.1.-
   NADP+ + Dodecanoyl-[acyl-carrier protein] <-> NADPH + H+ + trans-Dodec-2-enoyl-[acp]  (system)
   Genes: XP_001658180.2 or XP_001659008.2 or XP_021703368.1 or XP_001654967.2 or XP_001654963.2 or XP_021703369.1 or XP_021712577.1 or XP_021695377.1 or XP_001648220.1
   Note: Included by getKEGGModelForOrganism (using HMMs)

34. (3R)-3-hydroxydodecanoyl-[acyl-carrier-protein] hydro-lyase (MNXR152621), EC 2.3.1.85, 2.3.1.86, 2.3.1.-, 4.2.1.59
   (3R)-3-Hydroxydodecanoyl-[acyl-carrier protein] <-> H2O + trans-Dodec-2-enoyl-[acp]  (system)
   Genes: XP_001658180.2 or XP_001659008.2 or XP_021703368.1 or XP_001654967.2 or XP_001654963.2 or XP_021703369.1 or XP_021712577.1 or XP_021695377.1
   Note: Included by getKEGGModelForOrganism (using HMMs)

35. (3R)-3-hydroxyhexanoyl-[acyl-carrier-protein] hydro-lyase (MNXR152637), EC 2.3.1.85, 2.3.1.86, 2.3.1.-, 4.2.1.59
   (3R)-3-Hydroxyhexanoyl-[acyl-carrier protein] <-> H2O + trans-Hex-2-enoyl-[acp]  (system)
   Genes: XP_001658180.2 or XP_001659008.2 or XP_021703368.1 or XP_001654967.2 or XP_001654963.2 or XP_021703369.1 or XP_021712577.1 or XP_021695377.1
   Note: Included by getKEGGModelForOrganism (using HMMs)

36. hexanoyl-[acp]:NADP+ trans-2-oxidoreductase (MNXR149057), EC 1.3.1.10, 1.3.1.39, 1.3.1.104, 1.3.1.-
   NADP+ + Hexanoyl-[acp] <-> NADPH + H+ + trans-Hex-2-enoyl-[acp]  (system)
   Genes: XP_001658180.2 or XP_001659008.2 or XP_021703368.1 or XP_001654967.2 or XP_001654963.2 or XP_021703369.1 or XP_021712577.1 or XP_021695377.1 or XP_001648220.1
   Note: Included by getKEGGModelForOrganism (using HMMs)